Microbial metabolism in diverse environments - Blattabacterium sp. (Blatta orientalis)
KEGG pathway bbq01120
Organism: Blattabacterium sp. (Blatta orientalis) (Prokaryotes > Bacteria > Bacteroidota > Blattabacterium)
Projected from a reference pathway through KEGG orthologs, so not all of it need apply to this organism.
Class: Pathway map

## Pentose phosphate pathway, non-oxidative phase, fructose-6P => ribose-5P (module M00007, complete in this genome)
(1) D-Fructose 6-phosphate + D-Glyceraldehyde 3-phosphate <=> D-Erythrose 4-phosphate + D-Xylulose 5-phosphate (R01067, EC 2.2.1.1). Catalysed by transketolase: BLBBOR_400, BLBBOR_401.
(2) D-Erythrose 4-phosphate + D-Fructose 6-phosphate <=> Sedoheptulose 7-phosphate + D-Glyceraldehyde 3-phosphate. Sedoheptulose 7-phosphate + D-Glyceraldehyde 3-phosphate <=> D-Erythrose 4-phosphate + D-Fructose 6-phosphate (R08575, EC 2.2.1.2). Catalysed by transaldolase: BLBBOR_217.
(3) Sedoheptulose 7-phosphate + D-Glyceraldehyde 3-phosphate <=> D-Ribose 5-phosphate + D-Xylulose 5-phosphate (R01641, EC 2.2.1.1). Catalysed by transketolase: BLBBOR_400, BLBBOR_401.
(4) D-Xylulose 5-phosphate <=> D-Ribulose 5-phosphate. D-Ribulose 5-phosphate <=> D-Xylulose 5-phosphate (R01529, EC 5.1.3.1). Catalysed by ribulose-phosphate 3-epimerase: BLBBOR_346.
(5) D-Ribulose 5-phosphate <=> D-Ribose 5-phosphate. D-Ribose 5-phosphate <=> D-Ribulose 5-phosphate (R01056, EC 5.3.1.6). Catalysed by ribose 5-phosphate isomerase B: BLBBOR_294.

## Reductive pentose phosphate cycle (Calvin cycle) (module M00165, partly present)
(1) CO2 + D-Ribulose 1,5-bisphosphate <=> 3-Phospho-D-glycerate. Reaction R00024. No gene is listed for this step.
(2) 3-Phospho-D-glycerate <=> 3-Phospho-D-glyceroyl phosphate. ATP + 3-Phospho-D-glycerate <=> ADP + 3-Phospho-D-glyceroyl phosphate (R01512, EC 2.7.2.3). Catalysed by phosphoglycerate kinase: BLBBOR_293.
(3) 3-Phospho-D-glyceroyl phosphate <=> D-Glyceraldehyde 3-phosphate. D-Glyceraldehyde 3-phosphate + Orthophosphate + NAD+ <=> 3-Phospho-D-glyceroyl phosphate + NADH + H+ (R01061, EC 1.2.1.12). Catalysed by glyceraldehyde 3-phosphate dehydrogenase (phosphorylating): BLBBOR_045.
(4) D-Glyceraldehyde 3-phosphate <=> Glycerone phosphate (R01015, EC 5.3.1.1). Catalysed by triosephosphate isomerase (TIM): BLBBOR_106.
(5) D-Glyceraldehyde 3-phosphate + Glycerone phosphate <=> D-Fructose 1,6-bisphosphate. D-Fructose 1,6-bisphosphate <=> Glycerone phosphate + D-Glyceraldehyde 3-phosphate (R01068, EC 4.1.2.13). Catalysed by fructose-bisphosphate aldolase, class II: BLBBOR_473.
(6) D-Fructose 1,6-bisphosphate <=> D-Fructose 6-phosphate. D-Fructose 1,6-bisphosphate + H2O <=> D-Fructose 6-phosphate + Orthophosphate (R00762, EC 3.1.3.11). Catalysed by fructose-1,6-bisphosphatase I: BLBBOR_506.
(7) D-Fructose 6-phosphate + D-Glyceraldehyde 3-phosphate <=> D-Erythrose 4-phosphate + D-Xylulose 5-phosphate. Reaction R01067 (BLBBOR_400, BLBBOR_401), as in step 1 of module M00007.
(8) D-Erythrose 4-phosphate + Glycerone phosphate <=> Sedoheptulose 1,7-bisphosphate. Sedoheptulose 1,7-bisphosphate <=> Glycerone phosphate + D-Erythrose 4-phosphate (R01829, EC 4.1.2.13). Catalysed by fructose-bisphosphate aldolase, class II: BLBBOR_473.
(9) From the product of step 7: D-Erythrose 4-phosphate + D-Fructose 6-phosphate <=> Sedoheptulose 7-phosphate + D-Glyceraldehyde 3-phosphate. Reaction R08575 (BLBBOR_217), as in step 2 of module M00007.
(10) From the product of step 8: Sedoheptulose 1,7-bisphosphate <=> Sedoheptulose 7-phosphate. Reaction R01845. No gene is listed for this step.
(11) Sedoheptulose 7-phosphate + D-Glyceraldehyde 3-phosphate <=> D-Ribose 5-phosphate + D-Xylulose 5-phosphate. Reaction R01641 (BLBBOR_400, BLBBOR_401), as in step 3 of module M00007.
(12) D-Ribose 5-phosphate <=> D-Ribulose 5-phosphate. Reaction R01056 (BLBBOR_294), as in step 5 of module M00007.
(13) From the product of step 11: D-Xylulose 5-phosphate <=> D-Ribulose 5-phosphate. Reaction R01529 (BLBBOR_346), as in step 4 of module M00007.
(14) D-Ribulose 5-phosphate <=> D-Ribulose 1,5-bisphosphate. Reaction R01523. No gene is listed for this step.

## Further reactions
  Acetyl-CoA <=> Malonyl-CoA. ATP + Acetyl-CoA + HCO3- <=> ADP + Orthophosphate + Malonyl-CoA (R00742, EC 6.4.1.2). Catalysed by acetyl-CoA carboxylase, biotin carboxylase subunit: BLBBOR_514; acetyl-CoA carboxylase carboxyl transferase subunit alpha: BLBBOR_158; acetyl-CoA carboxylase carboxyl transferase subunit beta: BLBBOR_474; acetyl-CoA carboxylase biotin carboxyl carrier protein: BLBBOR_513.
  Succinate <=> Fumarate. Quinone + Succinate <=> Hydroquinone + Fumarate (R02164, EC 1.3.5.1). Catalysed by succinate dehydrogenase flavoprotein subunit: BLBBOR_156; succinate dehydrogenase iron-sulfur subunit: BLBBOR_157; succinate dehydrogenase cytochrome b subunit: BLBBOR_155.
  Fumarate <=> (S)-Malate. (S)-Malate <=> Fumarate + H2O (R01082, EC 4.2.1.2). Catalysed by fumarate hydratase, class II: BLBBOR_533.
  Oxaloacetate <=> (S)-Malate. (S)-Malate + NAD+ <=> Oxaloacetate + NADH + H+ (R00342, EC 1.1.1.37). Catalysed by malate dehydrogenase: BLBBOR_613.
  Succinate <=> Succinyl-CoA. ATP + Succinate + CoA <=> ADP + Orthophosphate + Succinyl-CoA (R00405, EC 6.2.1.5). Catalysed by succinyl-CoA synthetase alpha subunit: BLBBOR_041; succinyl-CoA synthetase beta subunit: BLBBOR_587.
  2-Oxoglutarate <=> L-Glutamate. L-Glutamate + NADP+ + H2O <=> 2-Oxoglutarate + Ammonia + NADPH + H+ (R00248, EC 1.4.1.3). Catalysed by glutamate dehydrogenase (NAD(P)+): BLBBOR_123.
  5-Oxopentanoate <=> Glutarate. 5-Oxopentanoate + NAD+ + H2O <=> Glutarate + NADH + H+ (R02401, EC 1.2.1.20). Catalysed by succinate-semialdehyde dehydrogenase / glutarate-semialdehyde dehydrogenase: BLBBOR_118.
  2-Phospho-D-glycerate <=> Phosphoenolpyruvate. 2-Phospho-D-glycerate <=> Phosphoenolpyruvate + H2O (R00658, EC 4.2.1.11). Catalysed by enolase 1/2/3: BLBBOR_268.
  10-Formyltetrahydrofolate <=> 5,10-Methenyltetrahydrofolate. 5,10-Methenyltetrahydrofolate + H2O <=> 10-Formyltetrahydrofolate + H+ (R01655, EC 3.5.4.9). Catalysed by methylenetetrahydrofolate dehydrogenase (NADP+) / methenyltetrahydrofolate cyclohydrolase: BLBBOR_438.
  5,10-Methenyltetrahydrofolate <=> 5,10-Methylenetetrahydrofolate. 5,10-Methylenetetrahydrofolate + NADP+ <=> 5,10-Methenyltetrahydrofolate + NADPH (R01220, EC 1.5.1.5). Catalysed by methylenetetrahydrofolate dehydrogenase (NADP+) / methenyltetrahydrofolate cyclohydrolase: BLBBOR_438.
  5,10-Methylenetetrahydrofolate <=> 5-Methyltetrahydrofolate. 5-Methyltetrahydrofolate + NAD+ <=> 5,10-Methylenetetrahydrofolate + NADH + H+ (R07168, EC 1.5.1.54). Catalysed by methylenetetrahydrofolate reductase (NADH): BLBBOR_441.
  (2R)-3-Sulfolactate <=> 3-Sulfopyruvate. (2R)-3-Sulfolactate + NAD+ <=> 3-Sulfopyruvate + NADH + H+ (R07136, EC 1.1.1.37). Catalysed by malate dehydrogenase: BLBBOR_613.
  L-Aspartate <=> 4-Phospho-L-aspartate. ATP + L-Aspartate <=> ADP + 4-Phospho-L-aspartate (R00480, EC 2.7.2.4). Catalysed by bifunctional aspartokinase / homoserine dehydrogenase 1: BLBBOR_498.
  4-Phospho-L-aspartate <=> L-Aspartate 4-semialdehyde. L-Aspartate 4-semialdehyde + Orthophosphate + NADP+ <=> 4-Phospho-L-aspartate + NADPH + H+ (R02291, EC 1.2.1.11). Catalysed by aspartate-semialdehyde dehydrogenase: BLBBOR_298.
  Oxaloacetate <=> Phosphoenolpyruvate. ATP + Oxaloacetate <=> ADP + Phosphoenolpyruvate + CO2 (R00341, EC 4.1.1.49). Catalysed by phosphoenolpyruvate carboxykinase (ATP): BLBBOR_079.
  (S)-Malate <=> Pyruvate + CO2. (S)-Malate + NADP+ <=> Pyruvate + CO2 + NADPH + H+ (R00216, EC 1.1.1.40). Catalysed by malate dehydrogenase (oxaloacetate-decarboxylating)(NADP+): BLBBOR_408.
  Sulfite <=> Hydrogen sulfide. Hydrogen sulfide + 3 NADP+ + 3 H2O <=> Sulfite + 3 NADPH + 3 H+ (R00858, EC 1.8.1.2). Catalysed by sulfite reductase (NADPH) flavoprotein alpha-component: BLBBOR_280.
  Pyruvate <=> Acetyl-CoA. Pyruvate + CoA + NAD+ <=> Acetyl-CoA + CO2 + NADH + H+ (R00209, EC 1.2.1.104). Catalysed by pyruvate dehydrogenase E1 component subunit alpha: BLBBOR_101; pyruvate dehydrogenase E1 component subunit beta: BLBBOR_442; dihydrolipoyl dehydrogenase: BLBBOR_151, BLBBOR_218; pyruvate dehydrogenase E2 component (dihydrolipoyllysine-residue acetyltransferase): BLBBOR_100.
  Succinate semialdehyde <=> Succinate. Succinate semialdehyde + NAD+ + H2O <=> Succinate + NADH + H+ (R00713, EC 1.2.1.16). Catalysed by succinate-semialdehyde dehydrogenase / glutarate-semialdehyde dehydrogenase: BLBBOR_118.
  Succinate semialdehyde <=> Succinate. Succinate semialdehyde + NADP+ + H2O <=> Succinate + NADPH + H+ (R00714, EC 1.2.1.16, 1.2.1.79). Catalysed by succinate-semialdehyde dehydrogenase / glutarate-semialdehyde dehydrogenase: BLBBOR_118.
  L-Glutamate <=> 2-Oxoglutarate. L-Glutamate + NAD+ + H2O <=> 2-Oxoglutarate + Ammonia + NADH + H+ (R00243, EC 1.4.1.3). Catalysed by glutamate dehydrogenase (NAD(P)+): BLBBOR_123.
  2-Oxoglutarate <=> Succinyl-CoA. 2-Oxoglutarate + CoA + NAD+ <=> Succinyl-CoA + CO2 + NADH + H+ (R08549, EC 1.2.1.105). Catalysed by 2-oxoglutarate dehydrogenase E1 component: BLBBOR_592; dihydrolipoyl dehydrogenase: BLBBOR_151, BLBBOR_218; 2-oxoglutarate dehydrogenase E2 component (dihydrolipoamide succinyltransferase): BLBBOR_012, BLBBOR_591.
  L-Glutamate <=> L-Glutamyl-tRNA(Glu). tRNA(Glu) + L-Glutamate + ATP <=> L-Glutamyl-tRNA(Glu) + Diphosphate + AMP (R05578, EC 6.1.1.17). Catalysed by glutamyl-tRNA synthetase: BLBBOR_335.
  Hydroxymethylbilane <=> Uroporphyrinogen III. Hydroxymethylbilane <=> Uroporphyrinogen III + H2O (R03165, EC 4.2.1.75). Catalysed by uroporphyrinogen-III synthase: BLBBOR_289.
  3-Phospho-D-glycerate <=> 3-Phosphonooxypyruvate. 3-Phospho-D-glycerate + NAD+ <=> 3-Phosphonooxypyruvate + NADH + H+ (R01513, EC 1.1.1.95). Catalysed by D-3-phosphoglycerate dehydrogenase / 2-oxoglutarate reductase: BLBBOR_282.
  D-Ribose 5-phosphate <=> 5-Phospho-alpha-D-ribose 1-diphosphate. ATP + D-Ribose 5-phosphate <=> AMP + 5-Phospho-alpha-D-ribose 1-diphosphate (R01049, EC 2.7.6.1). Catalysed by ribose-phosphate pyrophosphokinase: BLBBOR_494.
  L-Serine <=> O-Acetyl-L-serine. L-Serine + Acetyl-CoA <=> O-Acetyl-L-serine + CoA (R00586, EC 2.3.1.30). Catalysed by serine O-acetyltransferase: BLBBOR_277.
  Hydrogen sulfide + O-Acetyl-L-serine <=> Acetate + L-Cysteine. O-Acetyl-L-serine + Hydrogen sulfide <=> L-Cysteine + Acetate (R00897, EC 2.5.1.47). Catalysed by cysteine synthase: BLBBOR_278.
  2-Phospho-D-glycerate <=> 3-Phospho-D-glycerate (R01518, EC 5.4.2.12). Catalysed by 2,3-bisphosphoglycerate-independent phosphoglycerate mutase: BLBBOR_235.
  L-Aspartate 4-semialdehyde <=> (2S,4S)-4-Hydroxy-2,3,4,5-tetrahydrodipicolinate. L-Aspartate 4-semialdehyde + Pyruvate <=> (2S,4S)-4-Hydroxy-2,3,4,5-tetrahydrodipicolinate + H2O (R10147, EC 4.3.3.7). Catalysed by 4-hydroxy-tetrahydrodipicolinate synthase: BLBBOR_213.
  Urea <=> HCO3- + Ammonia. Urea + 2 H2O <=> HCO3- + 2 Ammonia (R13420, EC 3.5.1.5). Catalysed by urease subunit alpha: BLBBOR_500; urease subunit gamma/beta: BLBBOR_499.
  3'-Phosphoadenylyl sulfate <=> Adenylyl sulfate. 3'-Phosphoadenylyl sulfate + H2O <=> Adenylyl sulfate + Orthophosphate (R00508, EC 3.1.3.7). Catalysed by bifunctional oligoribonuclease and PAP phosphatase NrnA: BLBBOR_466.
  D-Fructose 1-phosphate <=> Glycerone phosphate. D-Fructose 1-phosphate <=> Glycerone phosphate + D-Glyceraldehyde (R02568, EC 4.1.2.13). Catalysed by fructose-bisphosphate aldolase, class II: BLBBOR_473.
  Pyridoxamine <=> Pyridoxal. Pyridoxamine + H2O + Oxygen <=> Pyridoxal + Ammonia + Hydrogen peroxide (R01710, EC 1.4.3.5). Catalysed by pyridoxamine 5'-phosphate oxidase: BLBBOR_052.
  Pyridoxine <=> Pyridoxal. Pyridoxine + Oxygen <=> Pyridoxal + Hydrogen peroxide (R01711, EC 1.4.3.5). Catalysed by pyridoxamine 5'-phosphate oxidase: BLBBOR_052.
  L-Homoserine <=> O-Phospho-L-homoserine. ATP + L-Homoserine <=> ADP + O-Phospho-L-homoserine (R01771, EC 2.7.1.39). Catalysed by homoserine kinase: BLBBOR_497.
  O-Phospho-L-homoserine <=> L-Threonine. O-Phospho-L-homoserine + H2O <=> L-Threonine + Orthophosphate (R01466, EC 4.2.3.1). Catalysed by threonine synthase: BLBBOR_496.
  L-Homoserine <=> L-Aspartate 4-semialdehyde. L-Homoserine + NAD+ <=> L-Aspartate 4-semialdehyde + NADH + H+ (R01773, EC 1.1.1.3). Catalysed by bifunctional aspartokinase / homoserine dehydrogenase 1: BLBBOR_498.
  L-Homoserine <=> L-Aspartate 4-semialdehyde. L-Homoserine + NADP+ <=> L-Aspartate 4-semialdehyde + NADPH + H+ (R01775, EC 1.1.1.3). Catalysed by bifunctional aspartokinase / homoserine dehydrogenase 1: BLBBOR_498.
  LL-2,6-Diaminoheptanedioate <=> meso-2,6-Diaminoheptanedioate (R02735, EC 5.1.1.7). Catalysed by diaminopimelate epimerase: BLBBOR_394.
  meso-2,6-Diaminoheptanedioate <=> L-Lysine. meso-2,6-Diaminoheptanedioate <=> L-Lysine + CO2 (R00451, EC 4.1.1.20). Catalysed by diaminopimelate decarboxylase: BLBBOR_330.
  D-Allose 6-phosphate <=> D-Allulose 6-phosphate (R09030, EC 5.3.1.6). Catalysed by ribose 5-phosphate isomerase B: BLBBOR_294.
  O-Phospho-L-serine <=> 3-Phosphonooxypyruvate. O-Phospho-L-serine + 2-Oxoglutarate <=> 3-Phosphonooxypyruvate + L-Glutamate (R04173, EC 2.6.1.52). Catalysed by phosphoserine aminotransferase: BLBBOR_424.
  2,3,4,5-Tetrahydrodipicolinate <=> (2S,4S)-4-Hydroxy-2,3,4,5-tetrahydrodipicolinate. 2,3,4,5-Tetrahydrodipicolinate + NAD+ + H2O <=> (2S,4S)-4-Hydroxy-2,3,4,5-tetrahydrodipicolinate + NADH + H+ (R04198, EC 1.17.1.8). Catalysed by 4-hydroxy-tetrahydrodipicolinate reductase: BLBBOR_547.
  2,3,4,5-Tetrahydrodipicolinate <=> (2S,4S)-4-Hydroxy-2,3,4,5-tetrahydrodipicolinate. 2,3,4,5-Tetrahydrodipicolinate + NADP+ + H2O <=> (2S,4S)-4-Hydroxy-2,3,4,5-tetrahydrodipicolinate + NADPH + H+ (R04199, EC 1.17.1.8). Catalysed by 4-hydroxy-tetrahydrodipicolinate reductase: BLBBOR_547.
  2,3,4,5-Tetrahydrodipicolinate <=> N-Succinyl-2-L-amino-6-oxoheptanedioate. Succinyl-CoA + 2,3,4,5-Tetrahydrodipicolinate + H2O <=> CoA + N-Succinyl-2-L-amino-6-oxoheptanedioate (R04365, EC 2.3.1.117). Catalysed by 2,3,4,5-tetrahydropyridine-2,6-dicarboxylate N-succinyltransferase: BLBBOR_463.
  N-Succinyl-LL-2,6-diaminoheptanedioate <=> N-Succinyl-2-L-amino-6-oxoheptanedioate. N-Succinyl-LL-2,6-diaminoheptanedioate + 2-Oxoglutarate <=> N-Succinyl-2-L-amino-6-oxoheptanedioate + L-Glutamate (R04475, EC 2.6.1.17). Catalysed by acetylornithine/N-succinyldiaminopimelate aminotransferase: BLBBOR_005, BLBBOR_314.

## Modules complete in this genome
  Pentose phosphate pathway, non-oxidative phase, fructose-6P => ribose-5P (M00007)
